MetaCyc:L-tryptophan biosynthesis in an organism or community that the file does not name
Subsystem of Model Exported from COBRA Toolbox (emilpaulitz/PCM), a genome-scale metabolic model of an organism or community that the file does not name. It holds 6 reactions and 12 genes.

reaction | equation | compartment | EC | gene rule | PMID
Chorismate pyruvate-lyase (amino-accepting) | Glutamine + Chorismate -> Pyruvate + Glutamate + H+, proton + Anthranilate | chloroplast | 4.1.3.27 | (At1g24807 and At2g29690 and At3g55870 and At5g57890) or ((lcl_NC_052612.1_prot_XP_010051037.2_217 or lcl_NC_052612.1_prot_XP_010051602.2_218) and At2g29690 and At3g55870 and At5g57890) or (At1g25220 and At2g29690 and At3g55870 and At5g57890) or (At1g24807 and At2g29690 and At5g05730 and At5g57890) or ((lcl_NC_052612.1_prot_XP_010051037.2_217 or lcl_NC_052612.1_prot_XP_010051602.2_218) and At2g29690 and At5g05730 and At5g57890) or (At1g25220 and At2g29690 and At5g05730 and At5g57890) | -
(1S,2R)-1-C-(indol-3-yl)glycerol 3-phosphate D-glyceraldehyde-3-phosphate-lyase | Indoleglycerol phosphate <-> 2 H+, proton + Glyceraldehyde 3-phosphate + Indole | chloroplast | 4.2.1.20, 4.1.2.8 | (At3g54640 and At4g27070) or (At3g54640 and At5g54810) | -
N-(5-Phospho-beta-D-ribosyl)anthranilate ketol-isomerase | 3 H+, proton + N-(5-Phospho-D-ribosyl)anthranilate -> 1-(2-Carboxyphenylamino)-1-deoxy-D-ribulose 5-phosphate | chloroplast | 5.3.1.24 | - | -
1-(2-Carboxyphenylamino)-1-deoxy-D-ribulose-5-phosphate carboxy-lyase(cyclizing) | 1-(2-Carboxyphenylamino)-1-deoxy-D-ribulose 5-phosphate -> H2O, water + CO2, carbon dioxide + Indoleglycerol phosphate | chloroplast | 4.1.1.48 | - | -
L-serine hydro-lyase (adding indole; L-tryptophan-forming) | Serine + Indole -> H2O, water + L-Tryptophan | chloroplast | 4.2.1.20 | (At3g54640 and At4g27070) or (At3g54640 and At5g54810) | -
N-(5-Phospho-D-ribosyl)anthranilate:pyrophosphate phosphoribosyl-transferase | Diphosphate, Pyrophosphate + N-(5-Phospho-D-ribosyl)anthranilate <-> Anthranilate + 5-Phosphoribosyl 1-pyrophosphate | chloroplast | 2.4.2.18 | LOC104418032 | -